One subsystem of KBase model GCF_000024605.1, a genome-scale metabolic model of Ammonifex degensii KC4: 16 reactions and 12 genes.
The model file names no subsystems; reactions are grouped by the subsystem or pathway that their identifiers have in BiGG, VMH, KEGG or MetaCyc, so a group may be only a fragment of its pathway.

1. N2-Acetyl-L-ornithine:2-oxoglutarate aminotransferase, EC 2.6.1.11
   2-Oxoglutarate + N-Acetylornithine <-> L-Glutamate + 2-Acetamido-5-oxopentanoate  (cytosol)
   Genes: ADEG_RS09245

2. ATP:L-glutamate 5-phosphotransferase, EC 2.7.2.11
   ATP + L-Glutamate <-> ADP + L-Glutamyl 5-phosphate  (cytosol)
   Genes: ADEG_RS00925

3. L-glutamate-5-semialdehyde:NADP+ 5-oxidoreductase (phosphorylating), EC 1.2.1.41
   NADPH + H+ + L-Glutamyl 5-phosphate -> NADP + Phosphate + L-Glutamate5-semialdehyde  (cytosol)
   Genes: ADEG_RS00935

4. L-glutamate 5-semialdehyde dehydratase (spontaneous)
   L-Glutamate5-semialdehyde -> H2O + H+ + 1-Pyrroline-5-carboxylate  (cytosol)

5. L-Proline:NADP+ 5-oxidoreductase, EC 1.5.1.2
   NADP + L-Proline <-> NADPH + 2 H+ + 1-Pyrroline-5-carboxylate  (cytosol)
   Genes: ADEG_RS05155

6. L-Proline:NAD+ 5-oxidoreductase, EC 1.5.1.2
   NAD + L-Proline <-> NADH + 2 H+ + 1-Pyrroline-5-carboxylate  (cytosol)
   Genes: ADEG_RS05155

7. Acetyl-CoA:L-glutamate N-acetyltransferase, EC 2.3.1.1
   Acetyl-CoA + L-Glutamate -> CoA + H+ + N-Acetyl-L-glutamate  (cytosol)
   Genes: ADEG_RS09255

8. N2-Acetyl-L-ornithine:L-glutamate N-acetyltransferase, EC 2.3.1.35
   L-Glutamate + N-Acetylornithine <-> Ornithine + N-Acetyl-L-glutamate  (cytosol)
   Genes: ADEG_RS09255

9. N2-Acetyl-L-ornithine amidohydrolase, EC 3.5.1.14, 3.5.1.16
   H2O + N-Acetylornithine <-> Acetate + Ornithine  (cytosol)
   Genes: ADEG_RS00960

10. Carbamoyl-phosphate:L-ornithine carbamoyltransferase, EC 2.1.3.3
   Ornithine + Carbamoylphosphate -> Phosphate + H+ + Citrulline  (cytosol)
   Genes: ADEG_RS09240

11. L-ornithine carboxy-lyase (putrescine-forming), EC 4.1.1.17
   Ornithine + H+ -> CO2 + Putrescine  (cytosol)

12. ATP:N-acetyl-L-glutamate 5-phosphotransferase, EC 2.7.2.8
   ATP + N-Acetyl-L-glutamate <-> ADP + n-acetylglutamyl-phosphate  (cytosol)
   Genes: ADEG_RS09250

13. N-acetyl-L-glutamate-5-semialdehyde:NADP+ 5-oxidoreductase (phosphrylating), EC 1.2.1.38
   NADPH + H+ + n-acetylglutamyl-phosphate -> NADP + Phosphate + 2-Acetamido-5-oxopentanoate  (cytosol)
   Genes: ADEG_RS09260

14. 4-Guanidinobutanamide amidohydrolase, EC 3.5.1.4
   H2O + 4-Guanidinobutanamide -> NH3 + 4-Guanidinobutanoate  (cytosol)
   Genes: ADEG_RS07530

15. L-arginine carboxy-lyase (agmatine-forming), EC 4.1.1.19
   L-Arginine + H+ -> CO2 + Agmatine  (cytosol)
   Genes: ADEG_RS10700

16. Agmatine amidinohydrolase, EC 3.5.3.11
   H2O + Agmatine -> Urea + Putrescine  (cytosol)
   Genes: ADEG_RS01045

Genes: ADEG_RS00925, ADEG_RS09255, ADEG_RS09245, ADEG_RS07530, ADEG_RS10700, ADEG_RS09250, ADEG_RS05155, ADEG_RS00960, ADEG_RS01045, ADEG_RS00935, ADEG_RS09260, ADEG_RS09240

Subsystem: Arginine and proline metabolism